Degradation of aromatic compounds - Staphylococcus debuckii
KEGG pathway sdb01220
Organism: Staphylococcus debuckii (Prokaryotes > Bacteria > Bacilli > Staphylococcus)
The steps and any description are KEGG's general ones. This genome's genes are matched to them by orthology.
Class: Pathway map

Reactions:
- Catechol => 2-Hydroxymuconate semialdehyde. Catechol + Oxygen <=> 2-Hydroxymuconate semialdehyde (R00816, EC 1.13.11.2). Catalysed by catechol 2,3-dioxygenase: CNQ82_05865.
- 2-Hydroxymuconate <=> gamma-Oxalocrotonate (R03966, EC 5.3.2.6). Catalysed by 4-oxalocrotonate tautomerase: CNQ82_06875.
- 4-Methylcatechol => 2-Hydroxy-5-methyl-cis,cis-muconic semialdehyde. 4-Methylcatechol + Oxygen <=> 2-Hydroxy-5-methyl-cis,cis-muconic semialdehyde (R05295, EC 1.13.11.2). Catalysed by catechol 2,3-dioxygenase: CNQ82_05865.
- 2-Hydroxy-5-methyl-cis,cis-muconate <=> 2-Oxo-5-methyl-cis-muconate (R05389, EC 5.3.2.6). Catalysed by 4-oxalocrotonate tautomerase: CNQ82_06875.
- 2,3-Dihydroxytoluene => 2-Hydroxy-6-keto-2,4-heptadienoate. 2,3-Dihydroxytoluene + Oxygen <=> 2-Hydroxy-6-keto-2,4-heptadienoate (R04089, EC 1.13.11.2). Catalysed by catechol 2,3-dioxygenase: CNQ82_05865.
- 3-Vinylcatechol => 2-Hydroxy-6-oxoocta-2,4,7-trienoate. 3-Vinylcatechol + Oxygen <=> 2-Hydroxy-6-oxoocta-2,4,7-trienoate (R05404, EC 1.13.11.2). Catalysed by catechol 2,3-dioxygenase: CNQ82_05865.
